Nucleotide metabolism - Buchnera aphidicola Sg (Schizaphis graminum)
KEGG pathway bas01232
Organism: Buchnera aphidicola Sg (Schizaphis graminum) (Prokaryotes > Bacteria > Enterobacteria > Buchnera)
Derived from the reference map by orthology, which does not show that the pathway is active here.
Class: Pathway map

Deoxyribonucleotide biosynthesis, ADP/GDP/CDP/UDP => dATP/dGTP/dCTP/dUTP (module M00053, partly present):
1. ADP => dADP. dADP + Thioredoxin disulfide + H2O <=> Thioredoxin + ADP (R02017, EC 1.17.4.1). Catalysed by ribonucleoside-diphosphate reductase alpha chain: nrdA (BUsg_173); ribonucleoside-diphosphate reductase beta chain: nrdB (BUsg_172).
2. dADP <=> dATP. Reaction R01137. No gene is listed for this step.
3. New starting compound: GDP => dGDP. dGDP + Thioredoxin disulfide + H2O <=> GDP + Thioredoxin (R02019, EC 1.17.4.1). Catalysed by ribonucleoside-diphosphate reductase alpha chain: nrdA; ribonucleoside-diphosphate reductase beta chain: nrdB.
4. dGDP <=> dGTP. Reaction R01857. No gene is listed for this step.
5. New starting compound: CDP => dCDP. dCDP + Thioredoxin disulfide + H2O <=> Thioredoxin + CDP (R02024, EC 1.17.4.1). Catalysed by ribonucleoside-diphosphate reductase alpha chain: nrdA; ribonucleoside-diphosphate reductase beta chain: nrdB.
6. dCDP <=> dCTP. Reaction R02326. No gene is listed for this step.
7. New starting compound: UDP <=> dUDP. dUDP + Thioredoxin disulfide + H2O <=> Thioredoxin + UDP (R02018, EC 1.17.4.1). Catalysed by ribonucleoside-diphosphate reductase alpha chain: nrdA; ribonucleoside-diphosphate reductase beta chain: nrdB.
8. dUDP <=> dUTP. Reaction R02331. No gene is listed for this step.

Pyrimidine deoxyribonucleotide biosynthesis, UDP => dTTP (module M00938, partly present):
1. UDP <=> dUDP. Reaction R02018 (nrdA, nrdB), as in step 7 of module M00053.
2. dUDP <=> dUTP. Reaction R02331. No gene is listed for this step.
3. dUTP => dUMP. dUTP + H2O <=> dUMP + Diphosphate (R02100, EC 3.6.1.23). Catalysed by dUTP diphosphatase: dut (BUsg_540).
4. dUMP => dTMP. dUMP + 5,10-Methylenetetrahydrofolate <=> Dihydrofolate + dTMP (R02101, EC 2.1.1.45). Catalysed by thymidylate synthase: thyA (BUsg_425).
5. dTMP => dTDP. ATP + dTMP <=> ADP + dTDP (R02094, EC 2.7.4.9). Catalysed by dTMP kinase: tmk (BUsg_341).
6. dTDP <=> dTTP. Reaction R02093. No gene is listed for this step.

Adenine ribonucleotide biosynthesis, IMP => ADP,ATP (module M00049, partly present):
1. IMP => N6-(1,2-Dicarboxyethyl)-AMP. GTP + IMP + L-Aspartate <=> GDP + Orthophosphate + N6-(1,2-Dicarboxyethyl)-AMP (R01135, EC 6.3.4.4). Catalysed by adenylosuccinate synthase: purA (BUsg_546).
2. N6-(1,2-Dicarboxyethyl)-AMP => AMP. N6-(1,2-Dicarboxyethyl)-AMP <=> Fumarate + AMP (R01083, EC 4.3.2.2). Catalysed by adenylosuccinate lyase: purB (BUsg_253).
3. AMP <=> ADP. ATP + AMP <=> 2 ADP (R00127, EC 2.7.4.3). Catalysed by adenylate kinase: adk (BUsg_469).
4. ADP <=> ATP. Reaction R00331. No gene is listed for this step.

Pyrimidine ribonucleotide biosynthesis, UMP => UDP/UTP,CDP/CTP (module M00052, partly present):
1. UMP <=> UDP. ATP + UMP <=> ADP + UDP (R00158, EC 2.7.4.22). Catalysed by uridylate kinase: pyrH (BUsg_227).
2. UDP <=> UTP. Reaction R00156. No gene is listed for this step.
3. UTP => CTP. ATP + UTP + Ammonia <=> ADP + Orthophosphate + CTP (R00571, EC 6.3.4.2). Catalysed by CTP synthase: pyrG (BUsg_399). Alternatively: ATP + UTP + L-Glutamine + H2O <=> ADP + Orthophosphate + CTP + L-Glutamate (R00573, EC 6.3.4.2). Catalysed by CTP synthase: pyrG.
4. CTP <=> CDP. Reaction R00570. No gene is listed for this step.

Further reactions:
Inosine <=> Hypoxanthine. Inosine + Orthophosphate <=> Hypoxanthine + alpha-D-Ribose 1-phosphate (R01863, EC 2.4.2.1). Catalysed by purine-nucleoside phosphorylase: deoD (BUsg_521).
GMP <=> GDP. ATP + GMP <=> ADP + GDP (R00332, EC 2.7.4.8). Catalysed by guanylate kinase: gmk (BUsg_419).
Guanosine <=> Guanine. Guanosine + Orthophosphate <=> Guanine + alpha-D-Ribose 1-phosphate (R02147, EC 2.4.2.1). Catalysed by purine-nucleoside phosphorylase: deoD.
Hypoxanthine => IMP. IMP + Diphosphate <=> Hypoxanthine + 5-Phospho-alpha-D-ribose 1-diphosphate (R01132, EC 2.4.2.8). Catalysed by hypoxanthine phosphoribosyltransferase: hpt (BUsg_189).
GMP => IMP. IMP + Ammonia + NADP+ <=> GMP + NADPH + H+ (R01134, EC 1.7.1.7). Catalysed by GMP reductase: guaC (BUsg_198).
Deoxyguanosine <=> Guanine. Deoxyguanosine + Orthophosphate <=> Guanine + 2-Deoxy-D-ribose 1-phosphate (R01969, EC 2.4.2.1). Catalysed by purine-nucleoside phosphorylase: deoD.
Guanine => GMP. GMP + Diphosphate <=> Guanine + 5-Phospho-alpha-D-ribose 1-diphosphate (R01229, EC 2.4.2.22, 2.4.2.8). Catalysed by hypoxanthine phosphoribosyltransferase: hpt; xanthine phosphoribosyltransferase: gpt (BUsg_242).
dGMP <=> dGDP. ATP + dGMP <=> ADP + dGDP (R02090, EC 2.7.4.8). Catalysed by guanylate kinase: gmk.
dUMP => dUDP. ATP + dUMP <=> ADP + dUDP (R02098, EC 2.7.4.9). Catalysed by dTMP kinase: tmk.
dCTP => dUTP. dCTP + H2O <=> dUTP + Ammonia (R02325, EC 3.5.4.13). Catalysed by dCTP deaminase: dcd (BUsg_101).
Adenosine <=> Adenine. Adenosine + Orthophosphate <=> Adenine + alpha-D-Ribose 1-phosphate (R01561, EC 2.4.2.1). Catalysed by purine-nucleoside phosphorylase: deoD.
Xanthine => Xanthosine 5'-phosphate. Xanthosine 5'-phosphate + Diphosphate <=> Xanthine + 5-Phospho-alpha-D-ribose 1-diphosphate (R02142, EC 2.4.2.22, 2.4.2.8). Catalysed by hypoxanthine phosphoribosyltransferase: hpt; xanthine phosphoribosyltransferase: gpt.
Xanthosine <=> Xanthine. Xanthosine + Orthophosphate <=> Xanthine + alpha-D-Ribose 1-phosphate (R02297, EC 2.4.2.1). Catalysed by purine-nucleoside phosphorylase: deoD.
Deoxyinosine <=> Hypoxanthine. Deoxyinosine + Orthophosphate <=> Hypoxanthine + 2-Deoxy-D-ribose 1-phosphate (R02748, EC 2.4.2.1). Catalysed by purine-nucleoside phosphorylase: deoD.
dAMP <=> dADP. ATP + dAMP <=> ADP + dADP (R01547, EC 2.7.4.3). Catalysed by adenylate kinase: adk.
Deoxyadenosine <=> Adenine. Deoxyadenosine + Orthophosphate <=> Adenine + 2-Deoxy-D-ribose 1-phosphate (R02557, EC 2.4.2.1). Catalysed by purine-nucleoside phosphorylase: deoD.
